chorismate biosynthesis from 3-dehydroquinate in Blautia obeum ATCC 29174
Subsystem of Generated by homology with MetaCyc database (JunGeng/Microbiota-D3), a genome-scale metabolic model of Blautia obeum ATCC 29174. It holds 4 reactions and 5 genes.

reaction | equation | compartment | EC | gene rule | PMID
3-dehydroquinate dehydratase | 3-dehydroquinate ⇌ 3-dehydroshikimate + H2O | system | 4.2.1.10 | aroD | -
shikimate dehydrogenase | NAD(P)+ + shikimate → 3-dehydroshikimate + NADH-P-OR-NOP + H+ | system | 1.1.1.282 | WP_005428039.1 or aroE | -
5-enolpyruvoylshikimate-3-phosphate synthase;3-phosphoshikimate 1-carboxyvinyltransferase | phosphoenolpyruvate + shikimate 3-phosphate ⇌ 5-enolpyruvoyl-shikimate 3-phosphate + phosphate | system | 2.5.1.19 | aroA | -
chorismate synthase | 5-enolpyruvoyl-shikimate 3-phosphate → chorismate + phosphate | system | 4.2.3.5 | aroC | -

Genes: aroC, aroD, WP_005428039.1, aroE, aroA